blankName (saracardoso/Metabolic_Models): Fatty acid oxidation (part 1 of 3)
Organism: Homo sapiens
455 reactions and 65 genes.

reaction | equation | compartment | EC | gene rule | PMID
Transport into the Mitochondria (Carnitine) | ocosatetraenoylcarnitine [cytosol] ⇌ ocosatetraenoylcarnitine [mitochondria] | several | - | SLC25A20 | -
Aldehyde Dehydrogenase (Pristanal, NAD) | H2O + NAD+ + 2(S)-pristanal → 2 H+ + NADH + pristanic acid | cytosol | - | ALDH3A2 | 11591435, 8528251
Fatty-Acid- Coenzyme A Ligase | ATP + CoA + pristanic acid → AMP + PPi + Pristanoyl Coenzyme A | cytosol | 6.2.1.3 | SLC27A2 | 11591435
Transport into the Mitochondria (Carnitine) | eicosanoylcarnitine [cytosol] → eicosanoylcarnitine [mitochondria] | several | - | SLC25A20 | - Closed in the default model.
C160 Transport into the Mitochondria | L-palmitoylcarnitine [cytosol] → L-palmitoylcarnitine [mitochondria] | several | - | SLC25A20 | 14598172 Closed in the default model.
C161 Transport into the Mitochondria | palmitoleoyl-carnitine [cytosol] → palmitoleoyl-carnitine [mitochondria] | several | 2.3.1.21 | SLC25A20 | - Closed in the default model.
C180 Transport into the Mitochondria | stearoylcarnitine [cytosol] ⇌ stearoylcarnitine [mitochondria] | several | - | SLC25A20 | 14598172
Arachidonic Acid Transport into the Mitochondria | arachidonyl-carnitine [cytosol] → arachidonyl-carnitine [mitochondria] | several | - | SLC25A20 | 14598172 Closed in the default model.
C226 Transport into the Mitochondria | docosahexaenoylcarnitine [cytosol] → docosahexaenoylcarnitine [mitochondria] | several | - | - | 14598172 Closed in the default model.
Transport into the Mitochondria (Carnitine) | (7Z,10Z,13Z,16Z,19Z)-docosapentaenoylcarnitine [cytosol] → (7Z,10Z,13Z,16Z,19Z)-docosapentaenoylcarnitine [mitochondria] | several | - | SLC25A20 | - Closed in the default model.
Transport into the Mitochondria (Carnitine) | (4Z,7Z,10Z,13Z,16Z)-docosapentaenoylcarnitine [cytosol] → (4Z,7Z,10Z,13Z,16Z)-docosapentaenoylcarnitine [mitochondria] | several | 3.5.4.12 | SLC25A20 | - Closed in the default model.
Transport into the Mitochondria (Carnitine) | eicosatrienoylcarnitine [cytosol] → eicosatrienoylcarnitine [mitochondria] | several | - | SLC25A20 | - Closed in the default model.
Transport of 2, 6 Dimethylheptanoyl Carnitine, Mitochondrial | 2,6-dimethylheptanoyl-carnitine [cytosol] → 2,6-dimethylheptanoyl-carnitine [mitochondria] | several | 2.5.1.1 | - | - Closed in the default model.
4, 8 Dimethylnonanoyl Carnitine Transport, Mitochondrial | 4,8-dimethylnonanoylcarnitine [cytosol] → 4,8-dimethylnonanoylcarnitine [mitochondria] | several | 2.3.1.21 | - | 9299016, 9819701 Closed in the default model.
Transport of 8Z,11Z,14Z,17Z-Eicosatetraenoylcarnitine, Mitochondrial | (8Z,11Z,14Z,17Z)-eicosatetraenoylcarnitine [cytosol] → (8Z,11Z,14Z,17Z)-eicosatetraenoylcarnitine [mitochondria] | several | - | SLC25A20 | - Closed in the default model.
Fatty-Acid- Coenzyme A Ligase | ATP + CoA + elaidate ⇌ (2E)-octadecenoyl-CoA + AMP + PPi | cytosol | 6.2.1.3 | ACSL1 | 15292367
Carnitine O-Palmitoyltransferase | (2E)-octadecenoyl-CoA + L-carnitine → (9E)-octadecenoylcarnitine + CoA | cytosol | 2.3.1.21 | CPT1A or CPT1C or CPT1B | - Closed in the default model.
Transport of (9E)-Octadecenoylcarnitine, Mitochondrial | (9E)-octadecenoylcarnitine [cytosol] → (9E)-octadecenoylcarnitine [mitochondria] | several | 2.3.1.21 | SLC25A20 | - Closed in the default model.
Carnitine Transferase | (9E)-octadecenoylcarnitine + CoA → (2E)-octadecenoyl-CoA + L-carnitine | mitochondria | 2.6.1.1 | CPT2 | - Closed in the default model.
Beta Oxidation Fatty Acid | (2E)-octadecenoyl-CoA + 5 CoA + 4 FAD + 5 H2O + 5 NAD+ → 5 acetyl-CoA + 4 FADH2 + 5 H+ + 5 NADH + octanoyl-CoA | mitochondria | 4.2.1.74 | ACADM or ACADS | -
Acetyl Coenzyme A C-Acyltransferase | CoA + 3-Oxo-Cis-8-Tetradecenoyl Coenzyme A ⇌ acetyl-CoA + Cis-6-Dodecenoyl Coenzyme A | mitochondria | 2.3.1.16 | HADHA or HADHB or ACAA2 | 10407780, 7775433
Acyl Coenzyme A Oxidase | O2 + Cis-6-Dodecenoyl Coenzyme A → H2O2 + trans,cis-lauro-2,6-dienoyl-CoA | mitochondria | 1.3.3.6 | ACOX1 | 11356164, 7775433
Beta Oxidation of Med/Long Chain Fatty Acid | 3 CoA + 3 FAD + 3 H2O + 3 NAD+ + octanoyl-CoA → 4 acetyl-CoA + 3 FADH2 + 3 H+ + 3 NADH | mitochondria | 1.3.99.3 | ACADM or ACADS | 2565344, 3035565
Trans-Oct-2-Enoyl Coenzyme A Reductase | NADP+ + octanoyl-CoA → (2E)-octenoyl-CoA + H+ + NADPH | mitochondria | 1.3.1.38 | PECR or MECR | 12654921 Closed in the default model.
Acyl-CoA Oxidase | octanoyl-CoA + ubiquinone → (2E)-octenoyl-CoA + ubiquinol | mitochondria | 1.3.3.6 | ACOX3 or ACOX1 | 17603022, 1774065, 3597357, 6240978, 7876265 Closed in the default model.
Fatty Acid Beta Oxidation (C8->C6), Mitochondrial | CoA + FAD + H2O + NAD+ + octanoyl-CoA → acetyl-CoA + FADH2 + H+ + hexanoyl-CoA + NADH | mitochondria | - | ACADM and ECHS1 and HADH and ACAA2 | 20195903, 20490924, 17143551 Closed in the default model.
Trans-Hex-2-Enoyl Coenzyme A Reductase | (2E)-hexenoyl-CoA + H+ + NADPH ⇌ hexanoyl-CoA + NADP+ | mitochondria | 1.3.1.38 | PECR or MECR | 12654921
Acyl-CoA Oxidase | hexanoyl-CoA + ubiquinone → (2E)-hexenoyl-CoA + ubiquinol | mitochondria | 1.3.3.6 | ACOX3 or ACOX1 | 17603022, 1774065, 3597357, 6240978, 7876265 Closed in the default model.
Fatty Acid Beta Oxidation (C6:1->C4:0), Mitochondrial | (2E)-hexenoyl-CoA + CoA + H2O + NAD+ → acetyl-CoA + butyryl-CoA + H+ + NADH | mitochondria | - | ECHS1 and HADH and ACAA2 | 20195903, 20490924, 17143551 Closed in the default model.
Fatty Acid Beta Oxidation (C4->C2), Mitochondrial | butyryl-CoA + CoA + FAD + H2O + NAD+ → 2 acetyl-CoA + FADH2 + H+ + NADH | mitochondria | - | ACADS and ECHS1 and HADH and ACAA2 | 20195903, 20490924, 17143551 Closed in the default model.
Fatty Acid Beta Oxidation (C6->C4), Mitochondrial | CoA + FAD + H2O + hexanoyl-CoA + NAD+ → acetyl-CoA + butyryl-CoA + FADH2 + H+ + NADH | mitochondria | - | ACADM and ECHS1 and HADH and ACAA2 | 20195903, 20490924, 17143551 Closed in the default model.
Acyl-Coenzyme A Hydrolase, Mitochondrial | H2O + hexanoyl-CoA → CoA + H+ + Hexanoate (N-C6:0) | mitochondria | - | - | - Closed in the default model.
C161 Transport into the Mitochondria | CoA + hexadecenoylcarnitine(9) ⇌ (2E)-hexadecenoyl-CoA + L-carnitine | mitochondria | 2.3.1.21 | CPT2 | -
Beta Oxidation Fatty Acid | (2E)-hexadecenoyl-CoA + 4 CoA + 3 FAD + 4 H2O + 4 NAD+ → 4 acetyl-CoA + 3 FADH2 + 4 H+ + 4 NADH + octanoyl-CoA | mitochondria | 4.2.1.74 | ACADM or ACADS | -
Active Transport | L-carnitine [mitochondria] + propanoyl-CoA [cytosol] → L-carnitine [cytosol] + propanoyl-CoA [mitochondria] | several | - | - | 12133002, 4475632, 5810070 Closed in the default model.
Carnitine O-Palmitoyltransferase | L-carnitine + (2E)-hexadecenoyl-CoA → CoA + hexadecenoylcarnitine(9) | cytosol | 2.3.1.21 | CPT1A or CPT1C or CPT1B | - Closed in the default model.
C161 Transport into the Mitochondria | hexadecenoylcarnitine(9) [cytosol] → hexadecenoylcarnitine(9) [mitochondria] | several | 2.3.1.21 | SLC25A20 | - Closed in the default model.
Transport of Octadecenoyl Coenzyme A into Mitochondrial Matrix | L-carnitine + oleoyl-CoA ⇌ CoA + octadecenoylcarnitine(5) | cytosol | 2.3.1.21 | CPT1A or CPT1C or CPT1B | 1988962
C181 Transport into the Mitochondria | octadecenoylcarnitine(5) [cytosol] → octadecenoylcarnitine(5) [mitochondria] | several | 2.3.1.21 | SLC25A20 | 14598172 Closed in the default model.
Transport of Octadecenoyl Coenzyme A into Mitochondrial Matrix | CoA + octadecenoylcarnitine(5) → L-carnitine + oleoyl-CoA | mitochondria | 2.3.1.21 | CPT2 | 1528846, 1988962 Closed in the default model.
Transport of 11-Octadecenoyl Carnitine into the Mitochondrial Matrix | CoA + 11-Octadecenoyl Carnitine ⇌ L-carnitine + 11-Octadecenoyl Coenzyme A | mitochondria | - | CPT2 | -
Beta Oxidation Fatty Acid | 5 CoA + 4 FAD + 5 H2O + 5 NAD+ + 11-Octadecenoyl Coenzyme A → 5 acetyl-CoA + 4 FADH2 + 5 H+ + 5 NADH + octanoyl-CoA | mitochondria | 4.2.1.74 | ACADM or ACADS | -
Fatty Acid Beta Oxidation (C18:1->C16:1), Mitochondrial | CoA + FAD + H2O + NAD+ + 11-Octadecenoyl Coenzyme A → acetyl-CoA + FADH2 + H+ + NADH + palmitoleoyl-CoA | mitochondria | - | ACADVL and HADHA and HADHB | 20195903, 20490924, 17143551
Beta Oxidation Fatty Acid | 4 CoA + 3 FAD + 4 H2O + 4 NAD+ + palmitoleoyl-CoA → 4 acetyl-CoA + 3 FADH2 + 4 H+ + 4 NADH + octanoyl-CoA | mitochondria | 4.2.1.74 | ACADM or ACADS | -
Fatty Acid Beta Oxidation (C16:1->C14:1), Mitochondrial | CoA + FAD + H2O + NAD+ + palmitoleoyl-CoA → acetyl-CoA + FADH2 + H+ + NADH + 7-Tetradecenoyl Coenzyme A | mitochondria | - | ACADVL and HADHA and HADHB | 20195903, 20490924, 17143551
Fatty Acid Beta Oxidation (C14:1->C12:1), Mitochondrial | CoA + FAD + H2O + NAD+ + 7-Tetradecenoyl Coenzyme A → acetyl-CoA + FADH2 + H+ + NADH + 5-Dodecenoyl Coenzyme A | mitochondria | - | ACADVL and HADHA and HADHB | 20195903, 20490924, 17143551
Fatty Acid Beta Oxidation (C12:1->C10:1), Mitochondrial | CoA + FAD + H2O + NAD+ + 5-Dodecenoyl Coenzyme A → acetyl-CoA + FADH2 + H+ + NADH + trans-3-decenoyl-CoA | mitochondria | - | ACADM and ECHS1 and HADH and ACAA2 | 20195903, 20490924, 17143551
Fatty Acid Beta Oxidation (C14:1->C14:1Oh), Mitochondrial | FAD + H2O + 7-Tetradecenoyl Coenzyme A → FADH2 + 3-Hydroxy Tetradecenoyl-7 Coenzyme A | mitochondria | - | ACADVL and HADHA | 21281499
Transport of 3-Hydroxytetradecenoyl Coenzyme A from Mitochondria into Cytosol | 3-Hydroxy Tetradecenoyl-7 Coenzyme A [mitochondria] ⇌ 3-Hydroxy Tetradecenoyl-7 Coenzyme A [cytosol] | several | - | DBI | 20511713, 11859412, 16908521, 8001684
Production of 3-Hydroxytetradecenoyl Carnitine | L-carnitine + 3-Hydroxy Tetradecenoyl-7 Coenzyme A ⇌ CoA + 3-Hydroxy Tetradecenoyl-7-Carnitine | cytosol | - | CPT1A or CPT1C or CPT1B | 21281499
Excretion of 3-Hydroxy Tetradecenoyl-7-Carnitine | 3-Hydroxy Tetradecenoyl-7-Carnitine [cytosol] → 3-Hydroxy Tetradecenoyl-7-Carnitine [extracellular] | several | - | - | 21281499 Closed in the default model.
Production of 3-Hydroxyhexadecenoylcoa | FAD + H2O + palmitoleoyl-CoA → FADH2 + 3-Hydroxyhexadecenoyl Coenzyme A | mitochondria | - | ACADVL and HADHA | 9510849, 10657369
Transport of 3-Hydroxyhexadecenoylcoa from Mitochondria into the Cytosol | 3-Hydroxyhexadecenoyl Coenzyme A [mitochondria] ⇌ 3-Hydroxyhexadecenoyl Coenzyme A [cytosol] | several | - | DBI | 20511713, 11859412, 16908521, 8001684
Production of 3-Hydroxyhexadecenoylcarnitine | L-carnitine + 3-Hydroxyhexadecenoyl Coenzyme A ⇌ CoA + 3-Hydroxyhexadecenoylcarnitine | cytosol | - | CPT1A or CPT1C or CPT1B | 15794660
Transport of 3-Hydroxyhexadecenoyl Carnitine into Extra Cellular Space | 3-Hydroxyhexadecenoylcarnitine [cytosol] → 3-Hydroxyhexadecenoylcarnitine [extracellular] | several | - | - | 19720082 Closed in the default model.
Beta Oxidation Fatty Acid | 5 CoA + 4 FAD + 5 H2O + 5 NAD+ + oleoyl-CoA → 5 acetyl-CoA + 4 FADH2 + 5 H+ + 5 NADH + octanoyl-CoA | mitochondria | 4.2.1.74 | ACADM or ACADS | -
Carnitine Octadecenoyl Transferase | CoA + octadecenoylcarnitine(5) → L-carnitine + oleoyl-CoA | cytosol | - | - | 21749716 Closed in the default model.
Carnitine O-Palmitoyltransferase | L-carnitine + linolenoyl-CoA → CoA + Alpha-Linolenyl Carnitine | cytosol | 2.3.1.21 | CPT1A or CPT1C or CPT1B | - Closed in the default model.
Transport into the Mitochondria (Carnitine) | Alpha-Linolenyl Carnitine [cytosol] → Alpha-Linolenyl Carnitine [mitochondria] | several | - | SLC25A20 | - Closed in the default model.
Carnitine Transferase | CoA + Alpha-Linolenyl Carnitine → L-carnitine + linolenoyl-CoA | mitochondria | - | CPT2 | - Closed in the default model.
Beta Oxidation of Fatty Acid | 5 CoA + 2 FAD + 5 H2O + linolenoyl-CoA + 5 NAD+ → 5 acetyl-CoA + 2 FADH2 + 5 H+ + 5 NADH + octanoyl-CoA | mitochondria | 4.2.1.74 | ACADM or ACADS | -
Fatty Acid Beta Oxidation (C18:3->C16:3), Mitochondrial | CoA + FAD + H2O + linolenoyl-CoA + NAD+ → acetyl-CoA + FADH2 + H+ + NADH + 7,10,13-Hexadecatrienoyl Coenzyme A | mitochondria | - | ACADVL and HADHA and HADHB | 20195903, 20490924, 17143551
Fatty Acid Beta Oxidation (C16:3->C14:3), Mitochondrial | CoA + FAD + H2O + NAD+ + 7,10,13-Hexadecatrienoyl Coenzyme A → acetyl-CoA + FADH2 + H+ + NADH + 5,8,11-Tetradecatrienoyl Coenzyme A | mitochondria | - | ACADVL and HADHA and HADHB | 20195903, 20490924, 17143551
Fatty Acid Beta Oxidation (C14:3->C12:3), Mitochondrial | CoA + FAD + H2O + NAD+ + 5,8,11-Tetradecatrienoyl Coenzyme A → acetyl-CoA + FADH2 + H+ + NADH + 3,6,9-Dodecatrienoyl Coenzyme A | mitochondria | - | ACADVL and HADHA and HADHB | 20195903, 20490924, 17143551
Isomerization (C12:3), Mitochondrial | 3,6,9-Dodecatrienoyl Coenzyme A → 2,6,9-Dodecatrienoyl Coenzyme A | mitochondria | - | ECI1 | 15351645
Fatty Acid Beta Oxidation (C12:3->C10:2), Mitochondrial | CoA + H2O + NAD+ + 2,6,9-Dodecatrienoyl Coenzyme A → acetyl-CoA + H+ + NADH + 4,7-Decadienoyl Coenzyme A | mitochondria | - | ECHS1 and HADH and ACAA2 | 20195903, 20490924, 17143551
Fatty Acid Beta Oxidation (C10:2->C10:3), Mitochondrial | FAD + 4,7-Decadienoyl Coenzyme A → FADH2 + 2,4,7-Decatrienoyl Coenzyme A | mitochondria | - | ACADM | 15337167
Fatty Acid Beta Oxidation (C10:3->C10:2), Mitochondrial | H+ + NADPH + 2,4,7-Decatrienoyl Coenzyme A → NADP+ + 3,7-Decadienoyl Coenzyme A | mitochondria | - | DECR1 | 7818482
Isomerization (C10:2), Mitochondrial | 3,7-Decadienoyl Coenzyme A → 2,7-Decadienoyl Coenzyme A | mitochondria | - | ECI1 | 15351645
Fatty Acid Beta Oxidation (C10:2->C8:1), Mitochondrial | CoA + H2O + NAD+ + 2,7-Decadienoyl Coenzyme A → acetyl-CoA + H+ + NADH + 5-Octenoyl Coenzyme A | mitochondria | - | ECHS1 and HADH and ACAA2 | 20195903, 20490924, 17143551
Fatty Acid Beta Oxidation (C8:1->C6:1), Mitochondrial | CoA + FAD + H2O + NAD+ + 5-Octenoyl Coenzyme A → acetyl-CoA + FADH2 + H+ + NADH + 3-Hexenoyl Coenzyme A | mitochondria | - | ACADM and ECHS1 and HADH and ACAA2 | 20195903, 20490924, 17143551
Isomerization (C6:1), Mitochondrial | 3-Hexenoyl Coenzyme A → (2E)-hexenoyl-CoA | mitochondria | - | ECI1 | 15351645
Hydrolysis of 7, 10, 13-Hexadecatrienoylcoa to 7, 10, 13-Hexadecatrienoic Acid | H2O + 7,10,13-Hexadecatrienoyl Coenzyme A → CoA + H+ + (Z,Z,Z)-7,10,13-Hexadecatrienoic Acid | mitochondria | 3.1.2.2 | ACOT7 or ACOT8 or ACOT13 or ACOT2 | 11755680
Production of Decanoylcarnitine | decanoyl-CoA + L-carnitine ⇌ CoA + Decanoyl Carnitine | cytosol | - | CPT1A or CPT1C or CPT1B | 18767270, 18075239
Transport of Decanoyl Carnitine into Extra Cellular Space | Decanoyl Carnitine [cytosol] → Decanoyl Carnitine [extracellular] | several | - | - | 19720082 Closed in the default model.
Production of Sebacoylcarnitine | L-carnitine + Sebacoyl Coenzyme A → CoA + Sebacoyl Carnitine | cytosol | - | CPT1A or CPT1C or CPT1B | 20173117 Closed in the default model.
Transport of Sebacoyl Carnitine into Extra Cellular Space | Sebacoyl Carnitine [cytosol] → Sebacoyl Carnitine [extracellular] | several | - | - | 6959231, 3119938 Closed in the default model.
Production of 3-Ohdecanoylcarnitinec | L-carnitine + (S)-hydroxydecanoyl-CoA ⇌ CoA + 3-Hydroxydecanoylcarnitine | cytosol | - | CPT1A or CPT1C or CPT1B | 10657396, 15794660
Transport of 3-Hydroxydecanoyl Carnitine into Extra Cellular Space | 3-Hydroxydecanoylcarnitine [cytosol] → 3-Hydroxydecanoylcarnitine [extracellular] | several | - | - | 19720082 Closed in the default model.
Production of Dodecanoylcarnitine | lauroyl-CoA + L-carnitine → CoA + Lauroyl Carnitine | cytosol | - | CPT1A or CPT1C or CPT1B | 12828998, 9498103, 3955080 Closed in the default model.
Transport of Lauroyl Carnitine into Extra Cellular Space | Lauroyl Carnitine [cytosol] → Lauroyl Carnitine [extracellular] | several | - | - | 21463612, 12828998, 9498103, 20026021 Closed in the default model.
Production of 3-Ohdodecanoylcarnitinec | L-carnitine + (S)-3-hydroxydodecanoyl-CoA ⇌ CoA + 3-Hydroxydodecanoylcarnitine | cytosol | - | CPT1A or CPT1C or CPT1B | 10657396, 15794660
Transport of 3-Hydroxydodecanoyl Carnitine into Extra Cellular Space | 3-Hydroxydodecanoylcarnitine [cytosol] → 3-Hydroxydodecanoylcarnitine [extracellular] | several | - | - | 15535801 Closed in the default model.
Production of Myristoylcarnitine | L-carnitine + myristoyl-CoA → CoA + tetradecanoylcarnitine | cytosol | - | CPT1A or CPT1C or CPT1B | 19137688, 15653102, 12403251 Closed in the default model.
Production of Tetradecadienoylcarnitine | L-carnitine + Tetradecadienoyl Coenzyme A → CoA + Tetradecadienoyl Carnitine | cytosol | - | CPT1A or CPT1C or CPT1B | 11433098 Closed in the default model.
Transport of Tetradecadienoyl Carnitine into Extra Cellular Space | Tetradecadienoyl Carnitine [cytosol] → Tetradecadienoyl Carnitine [extracellular] | several | - | - | 19720082 Closed in the default model.
Production of 3-Hydroxytetradeca Dienoyl Carnitine | L-carnitine + 3-Hydroxy Trans5,8Tetradecadienoyl Coenzyme A ⇌ CoA + 3-Hydroxy Trans5,8Tetradecadienoyl Carnitine | cytosol | - | CPT1A or CPT1C or CPT1B | 21281499
Excretion of 3-Hydroxy Trans5,8Tetradecadienoyl Carnitine | 3-Hydroxy Trans5,8Tetradecadienoyl Carnitine [cytosol] → 3-Hydroxy Trans5,8Tetradecadienoyl Carnitine [extracellular] | several | - | - | 21281499 Closed in the default model.
Production of 3-Hydroxytetradecanoylcarnitine | L-carnitine + (S)-3-hydroxytetradecanoyl-CoA ⇌ CoA + 3-Hydroxy-Tetradecanoyl Carnitine | cytosol | - | CPT1A or CPT1C or CPT1B | 15896654
Transport of 3-Hydroxy-Tetradecanoyl Carnitine into Extra Cellular Space | 3-Hydroxy-Tetradecanoyl Carnitine [cytosol] → 3-Hydroxy-Tetradecanoyl Carnitine [extracellular] | several | - | - | 20583174 Closed in the default model.
Production of 3-Hydroxy Hexadecadienoyl Carnitine | L-carnitine + 3-Hydroxy Trans7,10-Hexadecadienoyl Coenzyme A ⇌ CoA + 3-Hydroxy Trans7,10-Hexadecadienoyl Carnitine | cytosol | - | CPT1A or CPT1C or CPT1B | 21281499
Excretion of 3-Hydroxy Trans7,10-Hexadecadienoyl Carnitine | 3-Hydroxy Trans7,10-Hexadecadienoyl Carnitine [cytosol] → 3-Hydroxy Trans7,10-Hexadecadienoyl Carnitine [extracellular] | several | - | - | 21281499 Closed in the default model.
Production of Hexadecanedioylcarnitine | L-carnitine + Hexadecanedioyl Coenzyme A ⇌ CoA + Hexadecanedioic Acid Mono-L-Carnitine Ester | cytosol | - | CPT1A or CPT1C or CPT1B | 20173117
Transport of Hexadecanedioic Acid Mono-L-Carnitine Ester into Extra Cellular Space | Hexadecanedioic Acid Mono-L-Carnitine Ester [cytosol] → Hexadecanedioic Acid Mono-L-Carnitine Ester [extracellular] | several | - | - | 2064600 Closed in the default model.
Production of 3-Hydroxyhexadecanoylcarnitinec | L-carnitine + 3-Hydroxyhexadecanoyl Coenzyme A ⇌ CoA + 3-Hydroxyhexadecanoylcarnitine | cytosol | - | CPT1A or CPT1C or CPT1B | 15794660
Transport of 3-Hydroxyhexadecanoyl Carnitine into Extra Cellular Space | 3-Hydroxyhexadecanoylcarnitine [cytosol] → 3-Hydroxyhexadecanoylcarnitine [extracellular] | several | - | - | 19720082 Closed in the default model.
Production of 3-Hydroxyoctadecadienoylcarnitine | L-carnitine + 3-Hydroxyoctadecadienoyl Coenzyme A ⇌ CoA + 3-Hydroxyoctadecadienoylcarnitine | cytosol | - | CPT1A or CPT1C or CPT1B | 15794660
Transport of 3-Hydroxyoctadecadienoyl Carnitine into Extra Cellular Space | 3-Hydroxyoctadecadienoylcarnitine [cytosol] → 3-Hydroxyoctadecadienoylcarnitine [extracellular] | several | - | - | - Closed in the default model.
Production of 3-Hydroxyoctadecanoylcarnitine | L-carnitine + (S)-3-Hydroxyoctadecanoyl Coenzyme A ⇌ CoA + 3-Hydroxyoctadecanoyl Carnitine | cytosol | - | CPT1A or CPT1C or CPT1B | 7977144
Transport of 3-Hydroxyoctadecanoyl Carnitine into Extra Cellular Space | 3-Hydroxyoctadecanoyl Carnitine [cytosol] → 3-Hydroxyoctadecanoyl Carnitine [extracellular] | several | - | - | 19720082 Closed in the default model.
Production of 3-Hydroxybytyryl Carnitinec | L-carnitine + (R)-3-hydroxybutanoyl-CoA ⇌ CoA + 3-Hydroxy Butyryl Carnitine | cytosol | - | CPT1A or CPT1C or CPT1B | 17442642
Transport of 3-Hydroxy Butyryl Carnitine into Extra Cellular Space | 3-Hydroxy Butyryl Carnitine [cytosol] → 3-Hydroxy Butyryl Carnitine [extracellular] | several | - | - | 20157782, 17347912, 11489939 Closed in the default model.
Production of Isovalerylcarnitine | L-carnitine + isovaleryl-CoA ⇌ CoA + Isovaleryl Carnitine | cytosol | - | CPT1A or CPT1C or CPT1B | 20807522, 20591710
Transport of Isovaleryl Carnitine into the Extra Cellular Space | Isovaleryl Carnitine [cytosol] → Isovaleryl Carnitine [extracellular] | several | - | - | 19720082 Closed in the default model.
Production of Tiglylcarnitine | L-carnitine + tiglyl-CoA ⇌ CoA + Tiglyl Carnitine | cytosol | - | CPT1A or CPT1C or CPT1B | 8930414, 14518824
Transport of Tiglyl Carnitine into the Extra Cellular Fluid | Tiglyl Carnitine [cytosol] → Tiglyl Carnitine [extracellular] | several | - | - | 20157782 Closed in the default model.
Production of Hexanoylcarnitine | hexanoyl-CoA + L-carnitine ⇌ CoA + Hexanoyl Carnitine | cytosol | - | CPT1A or CPT1C or CPT1B | 8214594, 8496747, 8491807
Transport of Hexanoyl Carnitine into the Extra Cellular Fluid | Hexanoyl Carnitine [cytosol] → Hexanoyl Carnitine [extracellular] | several | - | - | 19720082 Closed in the default model.
Production of Adipoylcarnitine | L-carnitine + Adipoyl Coenzyme A → CoA + Adipoyl Carnitine | cytosol | - | CPT1A or CPT1C or CPT1B | - Closed in the default model.
Transport of Adipoyl Carnitine into the Extra Cellular Fluid | Adipoyl Carnitine [cytosol] → Adipoyl Carnitine [extracellular] | several | - | - | 19720082 Closed in the default model.
Production of Suberylcarnitine | L-carnitine + Suberyl Coenzyme A → CoA + Suberyl Carnitine | cytosol | - | CPT1A or CPT1C or CPT1B | - Closed in the default model.
Transport of Suberyl Carnitine into the Extra Cellular Space | Suberyl Carnitine [cytosol] → Suberyl Carnitine [extracellular] | several | - | - | 6959231 Closed in the default model.
Formation of Dodecanedioyl Carnitine | L-carnitine + Dodecanedioyl Coenzyme A → CoA + Dodecanedioyl Carnitine | cytosol | - | CPT1A or CPT1C or CPT1B | 16146704 Closed in the default model.
Excretion of Dodecanedioyl Carnitine | Dodecanedioyl Carnitine [cytosol] → Dodecanedioyl Carnitine [extracellular] | several | - | - | 16146704 Closed in the default model.
Transport of Dodecanedioyl Carnitine into Cytosol | Dodecanedioyl Carnitine [peroxisome] ⇌ Dodecanedioyl Carnitine [cytosol] | several | - | SLC25A20 | 18264800
Malonylcoa->Malonylcarnitine | L-carnitine + malonyl-CoA → CoA + Malonyl Carnitine | cytosol | - | CPT1A or CPT1C or CPT1B | 12651823, 18192268 Closed in the default model.
Transport of Malonyl Carnitine into Extra Cellular Space | Malonyl Carnitine [cytosol] → Malonyl Carnitine [extracellular] | several | - | - | 19720082 Closed in the default model.
Succ->C4Dcc | L-carnitine + succinyl-CoA ⇌ CoA + Succinyl Carnitine | cytosol | - | CPT1A or CPT1C or CPT1B | 15060085
Transport of Succinyl Carnitine into the Extra Cellular Space | Succinyl Carnitine [cytosol] → Succinyl Carnitine [extracellular] | several | - | - | 9266369 Closed in the default model.
Production of Glutaryl Carnitine | H+ + L-carnitine + glutaryl-CoA ⇌ CoA + Glutaryl Carnitine | cytosol | - | CPT1A or CPT1C or CPT1B | 16602100
Transport of Glutaryl Carnitine into the Extra Cellular Fluid | Glutaryl Carnitine [cytosol] → Glutaryl Carnitine [extracellular] | several | - | - | 19720082 Closed in the default model.
(3-Hydroxyisovalerylcoa->3-Hydroxyisovalerylcarnitine) | L-carnitine + 3-Hydroxyisovaleryl Coenzyme A ⇌ CoA + 3-Hydroxy-Isovaleryl Carnitine | cytosol | - | CPT1A or CPT1C or CPT1B | 8582058
Transport of 3-Hydroxy-Isovaleryl Carnitine into Extra Cellular Space | 3-Hydroxy-Isovaleryl Carnitine [cytosol] → 3-Hydroxy-Isovaleryl Carnitine [extracellular] | several | - | - | 19720082 Closed in the default model.
Transport of 11-Octadecenoyl Carnitine into the Mitochondrial Matrix | L-carnitine + 11-Octadecenoyl Coenzyme A ⇌ CoA + 11-Octadecenoyl Carnitine | cytosol | - | CPT1A or CPT1C or CPT1B | -
Transport of 11-Octadecenoyl Carnitine into the Mitochondrial Matrix | 11-Octadecenoyl Carnitine [cytosol] ⇌ 11-Octadecenoyl Carnitine [mitochondria] | several | - | SLC25A20 | -
Fatty-Acid- Coenzyme A Ligase | ATP + CoA + Phytanate ⇌ AMP + phytanoyl-CoA + PPi | cytosol | 6.2.1.3 | SLC27A2 | -
Fatty-Acid- Coenzyme A Ligase (Butanoate), Mitochondrial | ATP + CoA + butyrate → AMP + butyryl-CoA + PPi | mitochondria | 6.2.1.2 | ACSM1 | 11470804, 3297476 Closed in the default model.
Beta Oxidation of Long Chain Fatty Acid (Odd Chain) | 7 CoA + 7 FAD + 7 H2O + heptadecanoyl-CoA + 7 NAD+ → 7 acetyl-CoA + 7 FADH2 + 7 H+ + 7 NADH + propanoyl-CoA | mitochondria | 1.3.99.3 | ACADM | 2565344
Beta Oxidation of Fatty Acid | 5 CoA + 3 FAD + 5 H2O + linoleoyl-CoA + 5 NAD+ → 5 acetyl-CoA + 3 FADH2 + 5 H+ + 5 NADH + octanoyl-CoA | mitochondria | 4.2.1.74 | ACADM or ACADS | -
Beta Oxidation of Fatty Acid | (6Z,9Z)-octadecadienoyl-CoA + 5 CoA + 3 FAD + 5 H2O + 5 NAD+ → 5 acetyl-CoA + 3 FADH2 + 5 H+ + 5 NADH + octanoyl-CoA | mitochondria | 4.2.1.74 | ACADM or ACADS | -
Beta Oxidation of Long Chain Fatty Acid | CoA + eicosanoyl-CoA + FAD + H2O + NAD+ → acetyl-CoA + FADH2 + H+ + NADH + stearoyl-CoA | mitochondria | 4.2.1.74 | ACADM or ACADS | -
Beta Oxidation of Long Chain Fatty Acid | CoA + FAD + H2O + NAD+ + stearoyl-CoA → acetyl-CoA + FADH2 + H+ + NADH + palmitoyl-CoA | mitochondria | 1.3.99.3 | ACADM or ACADS | 2565344, 3035565
Beta Oxidation of Long Chain Fatty Acid | 7 CoA + 7 FAD + 7 H2O + 7 NAD+ + palmitoyl-CoA → 8 acetyl-CoA + 7 FADH2 + 7 H+ + 7 NADH | mitochondria | 1.3.99.3 | ACADM or ACADS | 2565344, 3035565
Beta Oxidation of Long Chain Fatty Acid | 4 CoA + 4 FAD + 4 H2O + 4 NAD+ + palmitoyl-CoA → 4 acetyl-CoA + 4 FADH2 + 4 H+ + 4 NADH + octanoyl-CoA | mitochondria | 4.2.1.74 | ACADM or ACADS | -
Trans-Hexadec-2-Enoyl Coenzyme A Reductase | NADP+ + palmitoyl-CoA → (2E)-hexadecenoyl-CoA + H+ + NADPH | mitochondria | 1.3.1.38 | PECR or MECR | 12654921 Closed in the default model.
Palmitoyl Coenzyme A:Oxygen 2-Oxidoreductase | palmitoyl-CoA + ubiquinone → (2E)-hexadecenoyl-CoA + ubiquinol | mitochondria | 1.3.99.3 | ACADVL or ACOX3 or ACADL or ACADM or ACOX1 | 17603022, 1774065, 3597357, 6240978, 7876265 Closed in the default model.
Fatty Acid Beta Oxidation (C16->C14), Mitochondrial | CoA + FAD + H2O + NAD+ + palmitoyl-CoA → acetyl-CoA + FADH2 + H+ + myristoyl-CoA + NADH | mitochondria | - | ACADVL and HADHA and HADHB | 20195903, 20490924, 17143551
Beta Oxidation of Long Chain Fatty Acid | 6 CoA + 6 FAD + 6 H2O + myristoyl-CoA + 6 NAD+ → 7 acetyl-CoA + 6 FADH2 + 6 H+ + 6 NADH | mitochondria | 1.3.99.3 | ACADM or ACADS | 2565344
Trans-Tetradec-2-Enoyl Coenzyme A Reductase | myristoyl-CoA + NADP+ → (2E)-tetradecenoyl-CoA + H+ + NADPH | mitochondria | 1.3.1.38 | PECR or MECR | 12654921 Closed in the default model.
Acyl-CoA Oxidase | myristoyl-CoA + ubiquinone → (2E)-tetradecenoyl-CoA + ubiquinol | mitochondria | 1.3.3.6 | ACOX3 or ACOX1 | 17603022, 1774065, 3597357, 6240978, 7876265 Closed in the default model.
Fatty Acid Beta Oxidation (C14->C12), Mitochondrial | CoA + FAD + H2O + myristoyl-CoA + NAD+ → acetyl-CoA + FADH2 + H+ + lauroyl-CoA + NADH | mitochondria | - | ACADVL and HADHA and HADHB | 20195903, 20490924, 17143551
Trans-Dodec-2-Enoyl Coenzyme A Reductase | lauroyl-CoA + NADP+ → (2E)-dodecenoyl-CoA + H+ + NADPH | mitochondria | 1.3.1.38 | PECR or MECR | 12654921 Closed in the default model.
Acyl-CoA Oxidase | lauroyl-CoA + ubiquinone → (2E)-dodecenoyl-CoA + ubiquinol | mitochondria | 1.3.3.6 | ACOX3 or ACOX1 | 17603022, 1774065, 3597357, 6240978, 7876265 Closed in the default model.
Fatty Acid Beta Oxidation (C12->C10), Mitochondrial | CoA + FAD + H2O + lauroyl-CoA + NAD+ → acetyl-CoA + decanoyl-CoA + FADH2 + H+ + NADH | mitochondria | - | ACADM and ECHS1 and HADH and ACAA2 | 20195903, 20490924, 17143551 Closed in the default model.
Trans-Dec-2-Enoyl Coenzyme A Reductase | decanoyl-CoA + NADP+ ⇌ (2E)-decenoyl-CoA + H+ + NADPH | mitochondria | 1.3.1.38 | PECR or MECR | 12654921
Fatty Acid Beta Oxidation (C10:1->C8), Mitochondrial | (2E)-decenoyl-CoA + CoA + H2O + NAD+ → acetyl-CoA + H+ + NADH + octanoyl-CoA | mitochondria | - | ECHS1 and HADH and ACAA2 | 20195903, 20490924, 17143551 Closed in the default model.
Acyl-CoA Oxidase | decanoyl-CoA + ubiquinone → (2E)-decenoyl-CoA + ubiquinol | mitochondria | 1.3.3.6 | ACOX3 or ACOX1 | 17603022, 1774065, 3597357, 6240978, 7876265 Closed in the default model.
Fatty Acid Beta Oxidation (C10->Ohc10), Mitochondrial | decanoyl-CoA + FAD + H2O → (S)-hydroxydecanoyl-CoA + FADH2 | mitochondria | - | ACADM and ECHS1 | 1730577, 1912723, 7318031
Transport of (S)-3-Hydroxydecanoyl Coenzyme A from Mitochondria into the Cytosol | (S)-hydroxydecanoyl-CoA [mitochondria] ⇌ (S)-hydroxydecanoyl-CoA [cytosol] | several | - | DBI | 20511713, 11859412, 16908521, 8001684
Fatty Acid Beta Oxidation (C10->C8), Mitochondrial | CoA + decanoyl-CoA + FAD + H2O + NAD+ → acetyl-CoA + FADH2 + H+ + NADH + octanoyl-CoA | mitochondria | - | ACADM and ECHS1 and HADH and ACAA2 | 20195903, 20490924, 17143551 Closed in the default model.
Fatty Acid Beta Oxidation (C12->Ohc12), Mitochondrial | FAD + H2O + lauroyl-CoA → (S)-3-hydroxydodecanoyl-CoA + FADH2 | mitochondria | - | ACADM and ECHS1 | 1730577
Transport of (S)-3-Hydroxydodecanoyl Coenzyme A from Mitochondria into the Cytosol | (S)-3-hydroxydodecanoyl-CoA [mitochondria] ⇌ (S)-3-hydroxydodecanoyl-CoA [cytosol] | several | - | DBI | 20511713, 11859412, 16908521, 8001684
Fatty Acid Beta Oxidation (C14->C14Oh), Mitochondrial | FAD + H2O + myristoyl-CoA → (S)-3-hydroxytetradecanoyl-CoA + FADH2 | mitochondria | - | ACADVL and HADHA | 11427448
Transport of (S)-3-Hydroxytetradecanoyl Coenzyme A from Mitochondria into the Cytosol | (S)-3-hydroxytetradecanoyl-CoA [mitochondria] ⇌ (S)-3-hydroxytetradecanoyl-CoA [cytosol] | several | - | DBI | 20511713, 11859412, 16908521, 8001684
Fatty Acid Beta Oxidation (C16->C16Oh), Mitochondrial | FAD + H2O + palmitoyl-CoA → FADH2 + 3-Hydroxyhexadecanoyl Coenzyme A | mitochondria | - | ACADVL and HADHA | 9510849, 10657369
Transport of 3-Hydroxyhexadecanoylcoa from Mitochondria into the Cytosol | 3-Hydroxyhexadecanoyl Coenzyme A [mitochondria] ⇌ 3-Hydroxyhexadecanoyl Coenzyme A [cytosol] | several | - | DBI | 20511713, 11859412, 16908521, 8001684
Fatty Acid Beta Oxidation (C18->C18Oh), Mitochondrial | FAD + H2O + stearoyl-CoA → FADH2 + (S)-3-Hydroxyoctadecanoyl Coenzyme A | mitochondria | - | ACADVL and HADHA | 11751554
Transport of (S)-3-Hydroxyoctadecanoyl Coenzyme A from Mitochondria into the Cytosol | (S)-3-Hydroxyoctadecanoyl Coenzyme A [mitochondria] ⇌ (S)-3-Hydroxyoctadecanoyl Coenzyme A [cytosol] | several | - | DBI | 20511713, 11859412, 16908521, 8001684
Beta Oxidation of Fatty Acid | CoA + dihomo-gamma-linolenoyl-CoA + FAD + H2O + NAD+ → acetyl-CoA + FADH2 + gamma-linolenoyl-CoA + H+ + NADH | mitochondria | 4.2.1.74 | ACADM or ACADS | -